# Metabolic pathways - Streptomyces poriferorum (part 4 of 9)
KEGG pathway spof01100
Organism: Streptomyces poriferorum (Prokaryotes > Bacteria > Actinomycetota > Streptomyces)
The steps and any description are KEGG's general ones. This genome's genes are matched to them by orthology.

## Tetrahydrofolate biosynthesis, GTP => THF (module M00126, partly present)
Step 4: 2,5-Diamino-6-(5'-triphosphoryl-3',4'-trihydroxy-2'-oxopentyl)-amino-4-oxopyrimidine <=> 7,8-Dihydroneopterin 3'-triphosphate. 7,8-Dihydroneopterin 3'-triphosphate + H2O <=> 2,5-Diamino-6-(5'-triphosphoryl-3',4'-trihydroxy-2'-oxopentyl)-amino-4-oxopyrimidine (R04639, EC 3.5.4.16). Catalysed by GTP cyclohydrolase IA: folE.
Step 5: 7,8-Dihydroneopterin 3'-triphosphate <=> Dihydroneopterin phosphate. Reaction R04638. No gene is listed for this step.
Step 6: Dihydroneopterin phosphate <=> 7,8-Dihydroneopterin. Reaction R04621. No gene is listed for this step.
  Alternative to steps 5-6: 7,8-Dihydroneopterin 3'-triphosphate <=> 7,8-Dihydroneopterin. 7,8-Dihydroneopterin 3'-triphosphate + 3 H2O <=> 7,8-Dihydroneopterin + 3 Orthophosphate (R04620, EC 3.1.3.1). Catalysed by alkaline phosphatase D: P8A21_04980, P8A21_10965.
Step 7: 7,8-Dihydroneopterin <=> 6-(Hydroxymethyl)-7,8-dihydropterin. 7,8-Dihydroneopterin <=> Glycolaldehyde + 6-(Hydroxymethyl)-7,8-dihydropterin (R03504, EC 4.1.2.25). Catalysed by 7,8-dihydroneopterin aldolase/epimerase/oxygenase: folB (P8A21_17740).
Step 8: 6-(Hydroxymethyl)-7,8-dihydropterin <=> 6-Hydroxymethyl-7,8-dihydropterin diphosphate. ATP + 6-(Hydroxymethyl)-7,8-dihydropterin <=> AMP + 6-Hydroxymethyl-7,8-dihydropterin diphosphate (R03503, EC 2.7.6.3). Catalysed by 2-amino-4-hydroxy-6-hydroxymethyldihydropteridine diphosphokinase: folK (P8A21_17745).
Step 9: From the product of step 7: 6-(Hydroxymethyl)-7,8-dihydropterin <=> Dihydropteroate. 6-(Hydroxymethyl)-7,8-dihydropterin + 4-Aminobenzoate <=> Dihydropteroate + H2O (R03066, EC 2.5.1.15). Catalysed by dihydropteroate synthase: folP (P8A21_17730).
Step 10: From the product of step 8: 6-Hydroxymethyl-7,8-dihydropterin diphosphate <=> Dihydropteroate. 6-Hydroxymethyl-7,8-dihydropterin diphosphate + 4-Aminobenzoate <=> Diphosphate + Dihydropteroate (R03067, EC 2.5.1.15). Catalysed by dihydropteroate synthase: folP.
Step 11: Dihydropteroate <=> Dihydrofolate. ATP + Dihydropteroate + L-Glutamate <=> ADP + Orthophosphate + Dihydrofolate (R02237, EC 6.3.2.12, 6.3.2.17). Catalysed by dihydrofolate synthase / folylpolyglutamate synthase: P8A21_12635.
Step 12: Dihydrofolate <=> Tetrahydrofolate. Reaction R00936 or R00939. No gene is listed for this step.

## Methionine biosynthesis, aspartate => homoserine => methionine (module M00017, partly present)
Step 1: L-Aspartate <=> 4-Phospho-L-aspartate. Reaction R00480 (P8A21_18260), as in step 1 of module M00016.
Step 2: 4-Phospho-L-aspartate <=> L-Aspartate 4-semialdehyde. Reaction R02291 (P8A21_12770, P8A21_18255), as in step 2 of module M00016.
Step 3: L-Aspartate 4-semialdehyde <=> L-Homoserine. Reaction R01773 (P8A21_27400), as in step 3 of module M00018. Alternatively: Reaction R01775 (P8A21_27400), as in step 3 of module M00018.
Step 4: L-Homoserine <=> O-Succinyl-L-homoserine. Reaction R01777. No gene is listed for this step.
Step 5: O-Succinyl-L-homoserine <=> L-Cystathionine. O-Succinyl-L-homoserine + L-Cysteine <=> L-Cystathionine + Succinate (R03260, EC 2.5.1.48). Catalysed by cystathionine gamma-synthase: P8A21_25245.
Step 6: From the product of step 3: L-Homoserine <=> O-Phospho-L-homoserine. Reaction R01771 (thrB, P8A21_13930), as in step 4 of module M00018.
Step 7: O-Phospho-L-homoserine <=> L-Cystathionine. Reaction R13363. No gene is listed for this step.
Step 8: L-Cystathionine <=> L-Homocysteine. L-Cystathionine + H2O <=> L-Homocysteine + Ammonia + Pyruvate (R01286, EC 4.4.1.13). Catalysed by cysteine-S-conjugate beta-lyase: P8A21_18425.
Step 9: L-Homocysteine <=> L-Methionine. 5-Methyltetrahydrofolate + L-Homocysteine <=> Tetrahydrofolate + L-Methionine (R00946, EC 2.1.1.13). Catalysed by 5-methyltetrahydrofolate--homocysteine methyltransferase: metH (P8A21_07460). Alternatively: 5-Methyltetrahydropteroyltri-L-glutamate + L-Homocysteine <=> Tetrahydropteroyltri-L-glutamate + L-Methionine (R04405, EC 2.1.1.14). Catalysed by 5-methyltetrahydropteroyltriglutamate--homocysteine methyltransferase: metE (P8A21_30945).

## Lysine degradation, bacteria, L-lysine => glutarate => succinate/acetyl-CoA (module M00957, partly present)
Step 1: L-Lysine <=> 5-Aminopentanamide. L-Lysine + Oxygen <=> 5-Aminopentanamide + CO2 + H2O (R00449, EC 1.13.12.2). Catalysed by lysine 2-monooxygenase: P8A21_06290.
Step 2: 5-Aminopentanamide <=> 5-Aminopentanoate. 5-Aminopentanamide + H2O <=> 5-Aminopentanoate + Ammonia (R02273, EC 3.5.1.30). Catalysed by 5-aminopentanamidase: P8A21_06295.
Step 3: 5-Aminopentanoate <=> 5-Oxopentanoate. 5-Aminopentanoate + 2-Oxoglutarate <=> 5-Oxopentanoate + L-Glutamate (R02274, EC 2.6.1.48). Catalysed by 4-aminobutyrate aminotransferase / (S)-3-amino-2-methylpropionate transaminase / 5-aminovalerate transaminase: gabT.
Step 4: 5-Oxopentanoate <=> Glutarate. 5-Oxopentanoate + NAD+ + H2O <=> Glutarate + NADH + H+ (R02401, EC 1.2.1.20). Catalysed by succinate-semialdehyde dehydrogenase / glutarate-semialdehyde dehydrogenase: P8A21_01350, P8A21_04715, P8A21_24440.
Step 5: Glutarate + 2-Oxoglutarate <=> (S)-2-Hydroxyglutarate + Succinate. Reaction R12216. No gene is listed for this step.
Step 6: (S)-2-Hydroxyglutarate <=> 2-Oxoglutarate. (S)-2-Hydroxyglutarate + Quinone <=> 2-Oxoglutarate + Hydroquinone (R12217, EC 1.1.5.13). Catalysed by (S)-2-hydroxyglutarate dehydrogenase: lhgO (P8A21_04675), lhgO (P8A21_20875).
Step 7: From the product of step 4: Glutarate <=> Glutaryl-CoA. Reaction R13035. No gene is listed for this step.
Step 8: Glutaryl-CoA <=> Crotonoyl-CoA. Glutaryl-CoA + Electron-transferring flavoprotein <=> Crotonoyl-CoA + Reduced electron-transferring flavoprotein + CO2 (R02488, EC 1.3.8.6). Catalysed by glutaryl-CoA dehydrogenase: P8A21_08065.
Step 9: Crotonoyl-CoA <=> (S)-3-Hydroxybutanoyl-CoA. Reaction R03026 (P8A21_28020, P8A21_35175), as in step 26 of module M00087.
Step 10: (S)-3-Hydroxybutanoyl-CoA <=> Acetoacetyl-CoA. Reaction R01975 (P8A21_35175), as in step 27 of module M00087.
Step 11: Acetoacetyl-CoA <=> Acetyl-CoA. Reaction R00238 (P8A21_01065, P8A21_15125, P8A21_16855, P8A21_27620, P8A21_31765, P8A21_35170, P8A21_05405, P8A21_05550, P8A21_11225, P8A21_11460, P8A21_31275), as in step 28 of module M00087.

## Cobalamin biosynthesis, aerobic, uroporphyrinogen III => precorrin 2 => cobyrinate a,c-diamide (module M00925, partly present)
Step 1: Uroporphyrinogen III <=> Precorrin 2. Reaction R03194 (cobA, P8A21_17375), as in step 6 of module M00846.
Step 2: Precorrin 2 <=> Precorrin 3A. S-Adenosyl-L-methionine + Precorrin 2 <=> S-Adenosyl-L-homocysteine + Precorrin 3A + H+ (R03948, EC 2.1.1.130). Catalysed by precorrin-2/cobalt-factor-2 C20-methyltransferase: cobI.
Step 3: Precorrin 3A <=> Precorrin 3B. Reaction R05217. No gene is listed for this step.
Step 4: Precorrin 3B <=> Precorrin 4. S-Adenosyl-L-methionine + Precorrin 3B <=> S-Adenosyl-L-homocysteine + Precorrin 4 (R05180, EC 2.1.1.131). Catalysed by cobalt-precorrin 5A hydrolase / cobalt-factor III methyltransferase / precorrin-3B C17-methyltransferase: cobJ.
Step 5: Precorrin 4 <=> Precorrin 5. S-Adenosyl-L-methionine + Precorrin 4 <=> S-Adenosyl-L-homocysteine + Precorrin 5 (R05181, EC 2.1.1.133). Catalysed by precorrin-4/cobalt-precorrin-4 C11-methyltransferase: cobM.
Step 6: Precorrin 5 <=> Precorrin 6X. Reaction R05219. No gene is listed for this step.
Step 7: Precorrin 6X <=> Precorrin 6Y. Precorrin 6Y + NADP+ <=> Precorrin 6X + NADPH + H+ (R05150, EC 1.3.1.54). Catalysed by precorrin-6A/cobalt-precorrin-6A reductase: P8A21_18205.
Step 8: Precorrin 6Y <=> Precorrin 8X. 2 S-Adenosyl-L-methionine + Precorrin 6Y <=> 2 S-Adenosyl-L-homocysteine + Precorrin 8X + CO2 (R05149, EC 2.1.1.132). Catalysed by precorrin-6B C5,15-methyltransferase / cobalt-precorrin-6B C5,C15-methyltransferase: cbiE.
Step 9: Precorrin 8X <=> Hydrogenobyrinate (R05177, EC 5.4.99.61). Catalysed by precorrin-8X/cobalt-precorrin-8 methylmutase: P8A21_18200.
Step 10: Hydrogenobyrinate <=> Hydrogenobyrinate a,c diamide. Hydrogenobyrinate + 2 L-Glutamine + 2 ATP + 2 H2O <=> Hydrogenobyrinate a,c diamide + 2 Orthophosphate + 2 L-Glutamate + 2 ADP (R05224, EC 6.3.5.9). Catalysed by cobyrinic acid a,c-diamide synthase: P8A21_08645.
Step 11: Hydrogenobyrinate a,c diamide <=> Cob(II)yrinate a,c diamide. Hydrogenobyrinate a,c diamide + Cobalt ion + ATP + H2O <=> Cob(II)yrinate a,c diamide + Orthophosphate + ADP + H+ (R05227, EC 6.6.1.2). Catalysed by cobaltochelatase CobN: cobN (P8A21_08630).

## Leucine degradation, leucine => acetoacetate + acetyl-CoA (module M00036, partly present)
Step 1: L-Leucine <=> 4-Methyl-2-oxopentanoate. L-Leucine + 2-Oxoglutarate <=> 4-Methyl-2-oxopentanoate + L-Glutamate (R01090, EC 2.6.1.42). Catalysed by branched-chain amino acid aminotransferase: P8A21_06730, P8A21_28405.
Step 2: 4-Methyl-2-oxopentanoate + Enzyme N6-(lipoyl)lysine => [Dihydrolipoyllysine-residue (2-methylpropanoyl)transferase] S-(3-methylbutanoyl)dihydrolipoyllysine. 4-Methyl-2-oxopentanoate + Thiamin diphosphate <=> 3-Methyl-1-hydroxybutyl-ThPP + CO2 (R07601, EC 1.2.4.4). Catalysed by 2-oxoisovalerate dehydrogenase E1 component subunit alpha: pdhA (P8A21_19245), pdhA (P8A21_19330); 2-oxoisovalerate dehydrogenase E1 component subunit beta: P8A21_19240, P8A21_19325. Then: 3-Methyl-1-hydroxybutyl-ThPP + Enzyme N6-(lipoyl)lysine <=> [Dihydrolipoyllysine-residue (2-methylpropanoyl)transferase] S-(3-methylbutanoyl)dihydrolipoyllysine + Thiamin diphosphate (R07602, EC 1.2.4.4). Catalysed by 2-oxoisovalerate dehydrogenase E1 component subunit alpha: pdhA; 2-oxoisovalerate dehydrogenase E1 component subunit beta: P8A21_19240, P8A21_19325.
Step 3: [Dihydrolipoyllysine-residue (2-methylpropanoyl)transferase] S-(3-methylbutanoyl)dihydrolipoyllysine <=> 3-Methylbutanoyl-CoA + Enzyme N6-(dihydrolipoyl)lysine. 3-Methylbutanoyl-CoA + Enzyme N6-(dihydrolipoyl)lysine <=> CoA + [Dihydrolipoyllysine-residue (2-methylpropanoyl)transferase] S-(3-methylbutanoyl)dihydrolipoyllysine (R04097, EC 2.3.1.168). Catalysed by 2-oxoisovalerate dehydrogenase E2 component (dihydrolipoyl transacylase): P8A21_19235, P8A21_19320.
Step 4: Enzyme N6-(dihydrolipoyl)lysine <=> Enzyme N6-(lipoyl)lysine. Reaction R07618 (lpdA), as in step 6 of module M00009.
Step 5: From the product of step 3: 3-Methylbutanoyl-CoA <=> 3-Methylcrotonyl-CoA. 3-Methylbutanoyl-CoA + FAD <=> 3-Methylcrotonyl-CoA + FADH2 (R04095, EC 1.3.8.7). Catalysed by acyl-CoA dehydrogenase: P8A21_07725.
Step 6: 3-Methylcrotonyl-CoA <=> 3-Methylglutaconyl-CoA. ATP + 3-Methylcrotonyl-CoA + HCO3- <=> ADP + Orthophosphate + 3-Methylglutaconyl-CoA (R04138, EC 6.4.1.4). Catalysed by 3-methylcrotonyl-CoA carboxylase alpha subunit: P8A21_13375; 3-methylcrotonyl-CoA carboxylase beta subunit: P8A21_13370.
Step 7: 3-Methylglutaconyl-CoA <=> (S)-3-Hydroxy-3-methylglutaryl-CoA. Reaction R02085. No gene is listed for this step.
Step 8: (S)-3-Hydroxy-3-methylglutaryl-CoA <=> Acetoacetate. (S)-3-Hydroxy-3-methylglutaryl-CoA <=> Acetyl-CoA + Acetoacetate (R01360, EC 4.1.3.4). Catalysed by hydroxymethylglutaryl-CoA lyase: P8A21_13380, P8A21_33445.

## Methylaspartate cycle (module M00740, partly present)
Step 1: Oxaloacetate + Acetyl-CoA <=> Citrate. Reaction R00351 (P8A21_13155, P8A21_22740, P8A21_30040, P8A21_30045), as in step 1 of module M00009.
Step 2: Citrate <=> cis-Aconitate. Reaction R01325 (acnA), as in step 2 of module M00009.
Step 3: cis-Aconitate <=> Isocitrate. Reaction R01900 (acnA), as in step 2 of module M00009.
Step 4: Isocitrate <=> Oxalosuccinate. Reaction R01899 (P8A21_01470), as in step 3 of module M00009.
Step 5: Oxalosuccinate <=> 2-Oxoglutarate. Reaction R00268 (P8A21_01470), as in step 3 of module M00009.
Step 6: 2-Oxoglutarate <=> L-Glutamate. L-Glutamate + NADP+ + H2O <=> 2-Oxoglutarate + Ammonia + NADPH + H+ (R00248, EC 1.4.1.13, 1.4.1.3, 1.4.1.4). Catalysed by glutamate dehydrogenase (NAD(P)+): P8A21_35455; glutamate dehydrogenase (NADP+): gdhA (P8A21_25220); glutamate synthase (NADPH) large chain: gltB (P8A21_09645); glutamate synthase (NADPH) small chain: P8A21_09640.
Step 7: L-Glutamate <=> L-threo-3-Methylaspartate. L-threo-3-Methylaspartate <=> L-Glutamate (R00262, EC 5.4.99.1). Catalysed by methylaspartate mutase sigma subunit: P8A21_27940, P8A21_36770; methylaspartate mutase epsilon subunit: P8A21_27945, P8A21_36775.
Step 8: L-threo-3-Methylaspartate <=> Mesaconate. Reaction R03696. No gene is listed for this step.
Step 9: Mesaconate <=> 2-Methylfumaryl-CoA. Reaction R10904. No gene is listed for this step.
Step 10: 2-Methylfumaryl-CoA <=> L-erythro-3-Methylmalyl-CoA. Reaction R05076. No gene is listed for this step.
Step 11: L-erythro-3-Methylmalyl-CoA <=> Glyoxylate. Reaction R00934. No gene is listed for this step.
Step 12: Glyoxylate + Acetyl-CoA <=> L-Malyl-CoA. Reaction R00473. No gene is listed for this step.
Step 13: L-Malyl-CoA <=> (S)-Malate. Reaction R10612. No gene is listed for this step.
Step 14: (S)-Malate <=> Oxaloacetate. Reaction R00342 (P8A21_24655), as in step 10 of module M00009.

## Phenylacetate degradation, phenylaxetate => acetyl-CoA/succinyl-CoA (module M00878, partly present)
Step 1: Phenylacetic acid <=> Phenylacetyl-CoA. ATP + Phenylacetic acid + CoA <=> AMP + Diphosphate + Phenylacetyl-CoA (R02539, EC 6.2.1.30). Catalysed by phenylacetate-CoA ligase: paaF (P8A21_01145).
Step 2: Phenylacetyl-CoA <=> 2-(1,2-Epoxy-1,2-dihydrophenyl)acetyl-CoA. Phenylacetyl-CoA + Oxygen + NADPH + H+ <=> 2-(1,2-Epoxy-1,2-dihydrophenyl)acetyl-CoA + H2O + NADP+ (R09838, EC 1.14.13.149). Catalysed by ring-1,2-phenylacetyl-CoA epoxidase subunit PaaA: paaA (P8A21_19365); ring-1,2-phenylacetyl-CoA epoxidase subunit PaaB: paaB (P8A21_19370); ring-1,2-phenylacetyl-CoA epoxidase subunit PaaC: paaC (P8A21_19375); ring-1,2-phenylacetyl-CoA epoxidase subunit PaaD: paaJ (P8A21_19380); ring-1,2-phenylacetyl-CoA epoxidase subunit PaaE: P8A21_19385.
Step 3: 2-(1,2-Epoxy-1,2-dihydrophenyl)acetyl-CoA <=> 2-Oxepin-2(3H)-ylideneacetyl-CoA (R09837, EC 5.3.3.18). Catalysed by 2-(1,2-epoxy-1,2-dihydrophenyl)acetyl-CoA isomerase: P8A21_22935, P8A21_26365.
Step 4: 2-Oxepin-2(3H)-ylideneacetyl-CoA <=> 3-Oxo-5,6-dehydrosuberyl-CoA semialdehyde. Reaction R09836. No gene is listed for this step.
Step 5: 3-Oxo-5,6-dehydrosuberyl-CoA semialdehyde <=> 3-Oxo-5,6-dehydrosuberyl-CoA. Reaction R09820. No gene is listed for this step.
Step 6: 3-Oxo-5,6-dehydrosuberyl-CoA <=> 5-Carboxy-2-pentenoyl-CoA. 3-Oxo-5,6-dehydrosuberyl-CoA + CoA <=> 5-Carboxy-2-pentenoyl-CoA + Acetyl-CoA (R09839, EC 2.3.1.223). Catalysed by 2-(1,2-epoxy-1,2-dihydrophenyl)acetyl-CoA isomerase: P8A21_22935, P8A21_26365.
Step 7: 5-Carboxy-2-pentenoyl-CoA <=> (3S)-3-Hydroxyadipyl-CoA. 5-Carboxy-2-pentenoyl-CoA + H2O <=> (3S)-3-Hydroxyadipyl-CoA (R06942, EC 4.2.1.17). Catalysed by enoyl-CoA hydratase: P8A21_28020; 3-hydroxyacyl-CoA dehydrogenase / enoyl-CoA hydratase / 3-hydroxybutyryl-CoA epimerase: P8A21_35175.
Step 8: (3S)-3-Hydroxyadipyl-CoA <=> 3-Oxoadipyl-CoA. (3S)-3-Hydroxyadipyl-CoA + NAD+ <=> 3-Oxoadipyl-CoA + NADH + H+ (R06941, EC 1.1.1.157, 1.1.1.35). Catalysed by 3-hydroxybutyryl-CoA dehydrogenase: P8A21_07030, P8A21_27550, P8A21_31745, P8A21_33920; 3-hydroxyacyl-CoA dehydrogenase / enoyl-CoA hydratase / 3-hydroxybutyryl-CoA epimerase: P8A21_35175.
Step 9: 3-Oxoadipyl-CoA <=> Succinyl-CoA. Succinyl-CoA + Acetyl-CoA <=> CoA + 3-Oxoadipyl-CoA (R00829, EC 2.3.1.16). Catalysed by acetyl-CoA acyltransferase: P8A21_05405, P8A21_05550, P8A21_11225, P8A21_11460, P8A21_31275.

## Shikimate pathway, phosphoenolpyruvate + erythrose-4P => chorismate (module M00022, partly present)
Step 1: Phosphoenolpyruvate + D-Erythrose 4-phosphate <=> 2-Dehydro-3-deoxy-D-arabino-heptonate 7-phosphate. Phosphoenolpyruvate + D-Erythrose 4-phosphate + H2O <=> 2-Dehydro-3-deoxy-D-arabino-heptonate 7-phosphate + Orthophosphate (R01826, EC 2.5.1.54). Catalysed by 3-deoxy-7-phosphoheptulonate synthase: P8A21_10145.
Step 2: 2-Dehydro-3-deoxy-D-arabino-heptonate 7-phosphate <=> 3-Dehydroquinate. 2-Dehydro-3-deoxy-D-arabino-heptonate 7-phosphate <=> 3-Dehydroquinate + Orthophosphate (R03083, EC 4.2.3.4). Catalysed by shikimate kinase / 3-dehydroquinate synthase: aroB (P8A21_06445).
Step 3: 3-Dehydroquinate <=> 3-Dehydroshikimate. 3-Dehydroquinate <=> 3-Dehydroshikimate + H2O (R03084, EC 4.2.1.10). Catalysed by 3-dehydroquinate dehydratase II: aroQ (P8A21_06440), aroQ (P8A21_32925).
Step 4: 3-Dehydroshikimate <=> Shikimate. Reaction R02413. No gene is listed for this step.
Step 5: Shikimate <=> Shikimate 3-phosphate. ATP + Shikimate <=> ADP + Shikimate 3-phosphate (R02412, EC 2.7.1.71). Catalysed by shikimate kinase / 3-dehydroquinate synthase: aroB.
Step 6: Shikimate 3-phosphate <=> 5-O-(1-Carboxyvinyl)-3-phosphoshikimate. Phosphoenolpyruvate + Shikimate 3-phosphate <=> Orthophosphate + 5-O-(1-Carboxyvinyl)-3-phosphoshikimate (R03460, EC 2.5.1.19). Catalysed by 3-phosphoshikimate 1-carboxyvinyltransferase: aroA (P8A21_26775), aroA (P8A21_29350).
Step 7: 5-O-(1-Carboxyvinyl)-3-phosphoshikimate <=> Chorismate. 5-O-(1-Carboxyvinyl)-3-phosphoshikimate <=> Chorismate + Orthophosphate (R01714, EC 4.2.3.5). Catalysed by chorismate synthase: aroC (P8A21_06450).

## De novo pyrimidine biosynthesis, glutamine (+ PRPP) => UMP (module M00051, partly present)
Step 1: L-Glutamine <=> Carbamoyl phosphate. Reaction R00575 (carB, carA), as in step 2 of module M00978.
Step 2: Carbamoyl phosphate <=> N-Carbamoyl-L-aspartate. Carbamoyl phosphate + L-Aspartate <=> Orthophosphate + N-Carbamoyl-L-aspartate (R01397, EC 2.1.3.2). Catalysed by aspartate carbamoyltransferase catalytic subunit: P8A21_06405.
Step 3: N-Carbamoyl-L-aspartate <=> (S)-Dihydroorotate. (S)-Dihydroorotate + H2O <=> N-Carbamoyl-L-aspartate (R01993, EC 3.5.2.3). Catalysed by dihydroorotase: P8A21_06400.
Step 4: (S)-Dihydroorotate <=> Orotate. (S)-Dihydroorotate + Quinone <=> Orotate + Hydroquinone (R01868, EC 1.3.5.2). Catalysed by dihydroorotate dehydrogenase: P8A21_06380.
Step 5: Orotate + 5-Phospho-alpha-D-ribose 1-diphosphate <=> Orotidine 5'-phosphate. Orotidine 5'-phosphate + Diphosphate <=> Orotate + 5-Phospho-alpha-D-ribose 1-diphosphate (R01870, EC 2.4.2.10). Catalysed by orotate phosphoribosyltransferase: pyrE (P8A21_18435).
Step 6: Orotidine 5'-phosphate <=> UMP. Orotidine 5'-phosphate <=> UMP + CO2 (R00965, EC 4.1.1.23). Catalysed by orotidine-5'-phosphate decarboxylase: pyrF (P8A21_06375).

## F420 biosynthesis, archaea (module M00378, partly present)
Step 1: 5-Amino-6-(1-D-ribitylamino)uracil <=> 5-Amino-5-(4-hydroxybenzyl)-6-(D-ribitylimino)-5,6-dihydrouracil. 5-Amino-6-(1-D-ribitylamino)uracil + L-Tyrosine + S-Adenosyl-L-methionine <=> 5-Amino-5-(4-hydroxybenzyl)-6-(D-ribitylimino)-5,6-dihydrouracil + Iminoglycine + L-Methionine + 5'-Deoxyadenosine (R12161, EC 2.5.1.147). Catalysed by FO synthase: P8A21_16605.
Step 2: 5-Amino-5-(4-hydroxybenzyl)-6-(D-ribitylimino)-5,6-dihydrouracil <=> 7,8-Didemethyl-8-hydroxy-5-deazariboflavin. 5-Amino-5-(4-hydroxybenzyl)-6-(D-ribitylimino)-5,6-dihydrouracil + S-Adenosyl-L-methionine <=> 7,8-Didemethyl-8-hydroxy-5-deazariboflavin + Ammonia + L-Methionine + 5'-Deoxyadenosine (R12162, EC 4.3.1.32). Catalysed by FO synthase: P8A21_16605.
Step 3: New starting compound: (2S)-2-Phospholactate <=> (2S)-Lactyl-2-diphospho-5'-guanosine. (2S)-2-Phospholactate + GTP <=> (2S)-Lactyl-2-diphospho-5'-guanosine + Diphosphate (R09397, EC 2.7.7.68). Catalysed by 2-phospho-L-lactate/phosphoenolpyruvate guanylyltransferase: cofC (P8A21_28790).
Step 4: (2S)-Lactyl-2-diphospho-5'-guanosine + 7,8-Didemethyl-8-hydroxy-5-deazariboflavin <=> Coenzyme F420-0. 7,8-Didemethyl-8-hydroxy-5-deazariboflavin + (2S)-Lactyl-2-diphospho-5'-guanosine <=> Coenzyme F420-0 + GMP (R09398, EC 2.7.8.28). Catalysed by LPPG:FO 2-phospho-L-lactate transferase: cofD (P8A21_14825).
Step 5: Coenzyme F420-0 <=> Coenzyme F420-1. Coenzyme F420-0 + GTP + L-Glutamate <=> Coenzyme F420-1 + GDP + Orthophosphate (R09399, EC 6.3.2.31). Catalysed by dehydro coenzyme F420 reductase / coenzyme F420-0:L-glutamate ligase / coenzyme F420-1:gamma-L-glutamate ligase: P8A21_14830.
Step 6: Coenzyme F420-1 <=> Coenzyme F420. Coenzyme F420-1 + GTP + L-Glutamate <=> Coenzyme F420 + GDP + Orthophosphate (R09400, EC 6.3.2.34). Catalysed by dehydro coenzyme F420 reductase / coenzyme F420-0:L-glutamate ligase / coenzyme F420-1:gamma-L-glutamate ligase: P8A21_14830.

## Thiamine biosynthesis, prokaryotes, AIR (+ DXP/glycine) => TMP/TPP (module M00895, partly present)
Step 1: Sulfur-carrier protein <=> Adenylyl-[sulfur-carrier protein]. Reaction R07459. No gene is listed for this step.
Step 2: Adenylyl-[sulfur-carrier protein] <=> Thiocarboxy-[sulfur-carrier protein]. Reaction R07461. No gene is listed for this step.
Step 3: New starting compound: Glycine <=> Iminoglycine. Glycine + Oxygen <=> Iminoglycine + Hydrogen peroxide (R07463, EC 1.4.3.19). Catalysed by glycine oxidase: thiO (P8A21_10100).
Step 4: 1-Deoxy-D-xylulose 5-phosphate + Iminoglycine + Thiocarboxy-[sulfur-carrier protein] <=> 2-[(2R,5Z)-2-Carboxy-4-methylthiazol-5(2H)-ylidene]ethyl phosphate. 1-Deoxy-D-xylulose 5-phosphate + Iminoglycine + Thiocarboxy-[sulfur-carrier protein] <=> 2-[(2R,5Z)-2-Carboxy-4-methylthiazol-5(2H)-ylidene]ethyl phosphate + Sulfur-carrier protein + 2 H2O (R10247, EC 2.8.1.10). Catalysed by thiazole synthase: P8A21_10110.
Step 5: 2-[(2R,5Z)-2-Carboxy-4-methylthiazol-5(2H)-ylidene]ethyl phosphate <=> 2-(2-Carboxy-4-methylthiazol-5-yl)ethyl phosphate. Reaction R09977. No gene is listed for this step.
Step 6: New starting compound: Aminoimidazole ribotide <=> 4-Amino-2-methyl-5-(phosphooxymethyl)pyrimidine. Aminoimidazole ribotide + S-Adenosyl-L-methionine <=> 4-Amino-2-methyl-5-(phosphooxymethyl)pyrimidine + 5'-Deoxyadenosine + L-Methionine + Formate + CO (R03472, EC 4.1.99.17). Catalysed by phosphomethylpyrimidine synthase: thiC (P8A21_19915).
Step 7: 4-Amino-2-methyl-5-(phosphooxymethyl)pyrimidine <=> 4-Amino-5-hydroxymethyl-2-methylpyrimidine diphosphate. ATP + 4-Amino-2-methyl-5-(phosphooxymethyl)pyrimidine <=> ADP + 4-Amino-5-hydroxymethyl-2-methylpyrimidine diphosphate (R04509, EC 2.7.4.7). Catalysed by hydroxymethylpyrimidine/phosphomethylpyrimidine kinase: thiD (P8A21_28825).
Step 8: 4-Amino-5-hydroxymethyl-2-methylpyrimidine diphosphate + 2-(2-Carboxy-4-methylthiazol-5-yl)ethyl phosphate <=> Thiamin monophosphate. 4-Amino-5-hydroxymethyl-2-methylpyrimidine diphosphate + 2-(2-Carboxy-4-methylthiazol-5-yl)ethyl phosphate <=> Thiamin monophosphate + Diphosphate + CO2 (R10712, EC 2.5.1.3). Catalysed by thiamine-phosphate pyrophosphorylase: thiE (P8A21_10085).
Step 9: Thiamin monophosphate <=> Thiamin diphosphate. ATP + Thiamin monophosphate <=> ADP + Thiamin diphosphate (R00617, EC 2.7.4.16). Catalysed by thiamine-monophosphate kinase: P8A21_28820.

## NAD biosynthesis, tryptophan => quinolinate => NAD (module M00912, partly present)
Step 1: L-Tryptophan <=> L-Formylkynurenine. L-Tryptophan + Oxygen <=> L-Formylkynurenine (R00678, EC 1.13.11.11). Catalysed by tryptophan 2,3-dioxygenase: P8A21_18410.
Step 2: L-Formylkynurenine <=> L-Kynurenine. Reaction R01959. No gene is listed for this step.
Step 3: L-Kynurenine <=> 3-Hydroxy-L-kynurenine. Reaction R01960. No gene is listed for this step.
Step 4: 3-Hydroxy-L-kynurenine <=> 3-Hydroxyanthranilate. 3-Hydroxy-L-kynurenine + H2O <=> 3-Hydroxyanthranilate + L-Alanine (R02668, EC 3.7.1.3). Catalysed by kynureninase: kynU (P8A21_18405).
Step 5: 3-Hydroxyanthranilate <=> 2-Amino-3-carboxymuconate semialdehyde. Reaction R02665. No gene is listed for this step.
Step 6: 2-Amino-3-carboxymuconate semialdehyde <=> Quinolinate. Quinolinate + H2O <=> 2-Amino-3-carboxymuconate semialdehyde (R04293). Non-enzymatic.
Step 7: Quinolinate <=> Nicotinate D-ribonucleotide. Reaction R03348 (nadC), as in step 3 of module M00115.
Step 8: Nicotinate D-ribonucleotide <=> Deamino-NAD+. Reaction R03005 (nadD, P8A21_08140), as in step 4 of module M00115.
Step 9: Deamino-NAD+ <=> NAD+. Reaction R00257 (P8A21_10800), as in step 5 of module M00115.

## Pyrimidine degradation, uracil => beta-alanine, thymine => 3-aminoisobutanoate (module M00046, partly present)
Step 1: Uracil <=> 5,6-Dihydrouracil. Reaction R00978 or R00977. No gene is listed for this step.
Step 2: 5,6-Dihydrouracil <=> 3-Ureidopropionate. 5,6-Dihydrouracil + H2O <=> 3-Ureidopropionate (R02269, EC 3.5.2.2). Catalysed by dihydropyrimidinase: hydA (P8A21_33595).
Step 3: 3-Ureidopropionate <=> beta-Alanine. 3-Ureidopropionate + H2O <=> beta-Alanine + CO2 + Ammonia (R00905, EC 3.5.1.6). Catalysed by beta-ureidopropionase: P8A21_33580; beta-ureidopropionase / N-carbamoyl-L-amino-acid hydrolase: P8A21_15060.
Step 4: New starting compound: Thymine <=> (R)-5,6-Dihydrothymine. Reaction R01415 or R11026. No gene is listed for this step.
Step 5: (R)-5,6-Dihydrothymine <=> (R)-3-Ureidoisobutyrate. (R)-5,6-Dihydrothymine + H2O <=> (R)-3-Ureidoisobutyrate (R03055, EC 3.5.2.2). Catalysed by dihydropyrimidinase: hydA.
Step 6: (R)-3-Ureidoisobutyrate <=> (R)-3-Amino-2-methylpropanoate. (R)-3-Ureidoisobutyrate + H2O <=> (R)-3-Amino-2-methylpropanoate + CO2 + Ammonia (R04666, EC 3.5.1.6). Catalysed by beta-ureidopropionase: P8A21_33580; beta-ureidopropionase / N-carbamoyl-L-amino-acid hydrolase: P8A21_15060.

## Tyrosine degradation, tyrosine => homogentisate (module M00044, partly present)
Step 1: L-Tyrosine <=> 3-(4-Hydroxyphenyl)pyruvate. L-Tyrosine + 2-Oxoglutarate <=> 3-(4-Hydroxyphenyl)pyruvate + L-Glutamate (R00734, EC 2.6.1.1, 2.6.1.9). Catalysed by aspartate aminotransferase: P8A21_23700; histidinol-phosphate aminotransferase: P8A21_09815, hisC.
Step 2: 3-(4-Hydroxyphenyl)pyruvate <=> Homogentisate. 3-(4-Hydroxyphenyl)pyruvate + Oxygen <=> Homogentisate + CO2 (R02521, EC 1.13.11.27). Catalysed by 4-hydroxyphenylpyruvate dioxygenase: hppD (P8A21_14300).
Step 3: Homogentisate <=> 4-Maleylacetoacetate. Homogentisate + Oxygen <=> 4-Maleylacetoacetate (R02519, EC 1.13.11.5). Catalysed by homogentisate 1,2-dioxygenase: hmgA (P8A21_07865).
Step 4: 4-Maleylacetoacetate <=> 4-Fumarylacetoacetate. Reaction R03181. No gene is listed for this step.
Step 5: 4-Fumarylacetoacetate <=> Acetoacetate + Fumarate. Acetoacetate + Fumarate <=> 4-Fumarylacetoacetate + H2O (R01364, EC 3.7.1.2). Catalysed by fumarylacetoacetase: fahA (P8A21_23425).

## Pantothenate biosynthesis, valine/L-aspartate => pantothenate (module M00119, partly present)
Step 1: L-Valine <=> 3-Methyl-2-oxobutanoic acid. Reaction R01214 (P8A21_06730, P8A21_28405), as in step 5 of module M00019.
Step 2: 3-Methyl-2-oxobutanoic acid <=> 2-Dehydropantoate. 5,10-Methylenetetrahydrofolate + 3-Methyl-2-oxobutanoic acid + H2O <=> Tetrahydrofolate + 2-Dehydropantoate (R01226, EC 2.1.2.11). Catalysed by 3-methyl-2-oxobutanoate hydroxymethyltransferase: panB (P8A21_10825).
Step 3: 2-Dehydropantoate <=> (R)-Pantoate. Reaction R02472. No gene is listed for this step.
Step 4: New starting compound: L-Aspartate <=> beta-Alanine. L-Aspartate <=> beta-Alanine + CO2 (R00489, EC 4.1.1.11, 4.1.1.15). Catalysed by aspartate 1-decarboxylase: P8A21_36140; glutamate decarboxylase: P8A21_17815.
Step 5: (R)-Pantoate + beta-Alanine <=> Pantothenate. ATP + (R)-Pantoate + beta-Alanine <=> AMP + Diphosphate + Pantothenate (R02473, EC 6.3.2.1). Catalysed by pantoate--beta-alanine ligase: panC (P8A21_17650).

## Trehalose biosynthesis, D-glucose-1P => trehalose (module M00565, partly present)
Step 1: D-Glucose 1-phosphate <=> ADP-glucose. Reaction R00948. No gene is listed for this step.
Step 2: ADP-glucose <=> Amylose. Reaction R02421. No gene is listed for this step.
Step 3: Amylose <=> Starch (R02110, EC 2.4.1.18). Catalysed by 1,4-alpha-glucan branching enzyme: glgB (P8A21_27780).
Step 4: Starch <=> Maltodextrin. Starch + n H2O <=> (n+1) Maltodextrin (R11261, EC 3.2.1.68). Catalysed by isoamylase: glgX (P8A21_27845), glgX (P8A21_31590).
Step 5: Maltodextrin <=> 1-alpha-D-[(1->4)-alpha-D-Glucosyl](n-1)-alpha-D-glucopyranoside (R01824, EC 5.4.99.15). Catalysed by (1->4)-alpha-D-glucan 1-alpha-D-glucosylmutase: treY (P8A21_31585).
Step 6: 1-alpha-D-[(1->4)-alpha-D-Glucosyl](n-1)-alpha-D-glucopyranoside <=> alpha,alpha-Trehalose. 1-alpha-D-[(1->4)-alpha-D-Glucosyl](n-1)-alpha-D-glucopyranoside + H2O <=> alpha,alpha-Trehalose + Maltodextrin (R11256, EC 3.2.1.141). Catalysed by maltooligosyltrehalose trehalohydrolase: treZ (P8A21_31555).

## Fatty acid biosynthesis, initiation (module M00082, partly present)
Step 1: Acetyl-CoA <=> Malonyl-CoA. ATP + Acetyl-CoA + HCO3- <=> ADP + Orthophosphate + Malonyl-CoA (R00742, EC 6.4.1.2). Catalysed by acetyl-CoA/propionyl-CoA/long-chain acyl-CoA carboxylase, biotin carboxylase, biotin carboxyl carrier protein: P8A21_25130.
Step 2: Malonyl-CoA <=> Malonyl-[acyl-carrier protein]. Malonyl-CoA + Acyl-carrier protein <=> CoA + Malonyl-[acyl-carrier protein] (R01626, EC 2.3.1.39). Catalysed by [acyl-carrier-protein] S-malonyltransferase: P8A21_11835, P8A21_17285, P8A21_27910.
Step 3: From the substrate of step 1: Acetyl-CoA <=> Acetyl-[acyl-carrier protein]. Reaction R01624. No gene is listed for this step.
Step 4: Acetyl-[acyl-carrier protein] + Malonyl-[acyl-carrier protein] <=> Acetoacetyl-[acp]. Acetyl-[acyl-carrier protein] + Malonyl-[acyl-carrier protein] <=> Acetoacetyl-[acp] + CO2 + Acyl-carrier protein (R04355, EC 2.3.1.179). Catalysed by 3-oxoacyl-[acyl-carrier-protein] synthase II: fabF (P8A21_11850), P8A21_16240, P8A21_17125.
  Alternative to steps 3-4: Acetyl-CoA + Malonyl-[acyl-carrier protein] <=> Acetoacetyl-[acp]. Acetyl-CoA + Malonyl-[acyl-carrier protein] <=> Acetoacetyl-[acp] + CoA + CO2 (R10707, EC 2.3.1.180). Catalysed by 3-oxoacyl-[acyl-carrier-protein] synthase III: P8A21_03625, P8A21_04185, P8A21_04280, P8A21_11840, P8A21_34425.

## Semi-phosphorylative Entner-Doudoroff pathway, gluconate => glycerate-3P (module M00308, partly present)
Step 1: D-Gluconic acid <=> 2-Dehydro-3-deoxy-D-gluconate. Reaction R01538. No gene is listed for this step.
Step 2: 2-Dehydro-3-deoxy-D-gluconate <=> 2-Dehydro-3-deoxy-6-phospho-D-gluconate. ATP + 2-Dehydro-3-deoxy-D-gluconate <=> ADP + 2-Dehydro-3-deoxy-6-phospho-D-gluconate (R01541, EC 2.7.1.45). Catalysed by 2-dehydro-3-deoxygluconokinase: P8A21_00300, P8A21_25415.
Step 3: 2-Dehydro-3-deoxy-6-phospho-D-gluconate <=> D-Glyceraldehyde 3-phosphate + Pyruvate (R05605, EC 4.1.2.14). Catalysed by 2-dehydro-3-deoxyphosphogluconate aldolase / (4S)-4-hydroxy-2-oxoglutarate aldolase: P8A21_00305, eda (P8A21_11155).
Step 4: D-Glyceraldehyde 3-phosphate <=> 3-Phospho-D-glyceroyl phosphate. Reaction R01061 (gap, P8A21_35695), as in step 6 of module M00001.
Step 5: 3-Phospho-D-glyceroyl phosphate <=> 3-Phospho-D-glycerate. Reaction R01512 (P8A21_09135), as in step 7 of module M00001.
